Transport in an organism or community that the file does not name (part 1 of 2)
Subsystem of SRR9220704.asm1 (Gibbons-Lab/2021_microbiome_course_data), a genome-scale metabolic model of an organism or community that the file does not name. It holds 221 reactions and 260 genes.
The model file names no subsystems; reactions are grouped by the subsystem or pathway that their identifiers have in BiGG, VMH, KEGG or MetaCyc, so a group may be only a fragment of its pathway.

1. 2  hydroxymethyl phenol transport inout via proton symport
   2 Hydroxymethyl phenol [extracellular space] + H+ [extracellular space] <-> 2 Hydroxymethyl phenol [cytosol] + H+ [cytosol]

2. 4-hydroxy-L-threonine transport
   4-Hydroxy-L-threonine [extracellular space] <-> 4-Hydroxy-L-threonine [periplasm]
   Genes: k141_117_25 or k141_17_21 or k141_218_1 or k141_261_20

3. N-Acetyl-D-glucosamine transport via PEP:Pyr PTS
   N-Acetyl-D-glucosamine [extracellular space] + Phosphoenolpyruvate [cytosol] -> N-Acetyl-D-glucosamine 6-phosphate [cytosol] + Pyruvate [cytosol]
   Genes: k141_270_14 or k141_86_54 or (k141_228_33 and k141_270_14) or (k141_202_43 and k141_228_33 and k141_270_14)

4. Galactose transport via PTS
   D-Galactose [extracellular space] + Phosphoenolpyruvate [cytosol] <-> D-Galactose 6-phosphate [cytosol] + Pyruvate [cytosol]
   Genes: k141_102_45 and k141_270_14 and k141_98_27

5. Lactose transport via PEP:Pyr PTS
   Lactose [extracellular space] + Phosphoenolpyruvate [cytosol] <-> Lactose-6-phosphate [cytosol] + Pyruvate [cytosol]
   Genes: k141_102_45 and k141_98_27

6. Adenosine transport in via proton symport
   Adenosine [extracellular space] + H+ [extracellular space] -> Adenosine [cytosol] + H+ [cytosol]
   Genes: k141_139_26

7. Dipeptide transport via ABC system ala-gln
   Ala-Gln [extracellular space] + ATP [cytosol] + H2O [cytosol] -> ADP [cytosol] + Ala-Gln [cytosol] + H+ [cytosol] + Phosphate [cytosol]
   Genes: k141_204_62

8. Dipeptide transport via ABC system ala-gly
   L-alanylglycine [extracellular space] + ATP [cytosol] + H2O [cytosol] -> ADP [cytosol] + L-alanylglycine [cytosol] + H+ [cytosol] + Phosphate [cytosol]
   Genes: k141_204_62

9. Dipeptide transport via ABC system ala-his
   Ala-His [extracellular space] + ATP [cytosol] + H2O [cytosol] -> ADP [cytosol] + Ala-His [cytosol] + H+ [cytosol] + Phosphate [cytosol]
   Genes: k141_204_62

10. Dipeptide transport via ABC system ala-leu
   Ala-Leu [extracellular space] + ATP [cytosol] + H2O [cytosol] -> ADP [cytosol] + Ala-Leu [cytosol] + H+ [cytosol] + Phosphate [cytosol]
   Genes: k141_204_62

11. Dipeptide transport via ABC system ala-thr
   Ala-L-Thr-L [extracellular space] + ATP [cytosol] + H2O [cytosol] -> ADP [cytosol] + Ala-L-Thr-L [cytosol] + H+ [cytosol] + Phosphate [cytosol]
   Genes: k141_204_62

12. L-alanine transport via ABC system
   L-Alanine [extracellular space] + ATP [cytosol] + H2O [cytosol] -> ADP [cytosol] + L-Alanine [cytosol] + H+ [cytosol] + Phosphate [cytosol]
   Genes: k141_173_93 or k141_173_94 or k141_202_176 or k141_203_73 or (k141_180_113 and k141_180_114 and k141_180_115 and k141_180_116)

13. Arbutin transport via PEPPyr PTS
   Arbutin [extracellular space] + Phosphoenolpyruvate [cytosol] -> Arbutin 6-phosphate [cytosol] + Pyruvate [cytosol]
   Genes: k141_270_14 or (k141_270_14 and k141_86_54)

14. L-arabinose transport via proton symport
   L-Arabinose [extracellular space] + H+ [extracellular space] -> L-Arabinose [cytosol] + H+ [cytosol]
   Genes: k141_138_2 or k141_269_32

15. L-ascorbate transport via PEP:Pyr PTS
   L-Ascorbate [extracellular space] + Phosphoenolpyruvate [cytosol] -> L-ascorbate-6-phosphate [cytosol] + Pyruvate [cytosol]
   Genes: k141_270_14 and k141_46_11

16. L asparagine reversible transport via proton symport
   L-Asparagine [extracellular space] + H+ [extracellular space] -> L-Asparagine [cytosol] + H+ [cytosol]
   Genes: k141_225_24 or k141_262_4 or k141_46_63

17. Arsenite transport via diffusion (extracellular to cytoplasm)
   Arsenite [cytosol] <-> Arsenite [extracellular space]
   Genes: k141_180_178

18. Arsenate transporter
   Arsenate [cytosol] -> Arsenate [extracellular space]
   Genes: k141_180_178

19. L-aspartate transport via ABC system, EC 3.6.3.21
   L-Aspartate [extracellular space] + ATP [cytosol] + H2O [cytosol] -> ADP [cytosol] + L-Aspartate [cytosol] + H+ [cytosol] + Phosphate [cytosol]
   Genes: k141_173_93 or k141_173_94 or k141_202_176 or k141_203_73 or (k141_173_93 and k141_173_94) or (k141_228_16 and k141_228_17 and k141_228_18)

20. L aspartate reversible transport via proton symport
   L-Aspartate [extracellular space] + H+ [extracellular space] -> L-Aspartate [cytosol] + H+ [cytosol]
   Genes: k141_225_24 or k141_260_12 or k141_262_4 or k141_46_127 or k141_46_63

21. Beta Alanine transport in via proton symport
   Beta-Alanine [extracellular space] + H+ [extracellular space] -> Beta-Alanine [cytosol] + H+ [cytosol]
   Genes: k141_86_6

22. Butanesulfonate transport via ABC system
   ATP [cytosol] + Butanesulfonate [extracellular space] + H2O [cytosol] -> ADP [cytosol] + Butanesulfonate [cytosol] + H+ [cytosol] + Phosphate [cytosol]
   Genes: k141_17_26 and k141_266_21

23. Calcium efflux  via ABC system, EC 3.6.3.8
   ATP [cytosol] + Calcium [cytosol] + H2O [cytosol] -> ADP [cytosol] + Calcium [extracellular space] + H+ [cytosol] + Phosphate [cytosol]
   Genes: k141_247_9

24. Calcium transport inout via proton antiporter
   Calcium [cytosol] + H+ [extracellular space] -> Calcium [extracellular space] + H+ [cytosol]
   Genes: k141_43_20

25. Cytochrome c peroxidase
   2 Ferrocytochrome c C42H53FeN8O6S2 [cytosol] + Hydrogen peroxide [periplasm] -> 2 Ferricytochrome c C42H52FeN8O6S2 [cytosol] + 2 H2O [periplasm]
   Genes: k141_125_2

26. Cadmium transport out via ABC system, EC 3.6.3.3, 3.6.3.46
   ATP [cytosol] + Cadmium [cytosol] + H2O [cytosol] -> ADP [cytosol] + Cadmium [extracellular space] + H+ [cytosol] + Phosphate [cytosol]
   Genes: k141_180_128 or k141_275_33

27. Cellobiose transport via ATP transporter
   ATP [cytosol] + Cellobiose [extracellular space] + H2O [cytosol] -> ADP [cytosol] + Cellobiose [cytosol] + H+ [cytosol] + Phosphate [cytosol]
   Genes: k141_15_43 and k141_208_44

28. Choline sulfate transport in via ABC system
   ATP [cytosol] + Choline sulfate [extracellular space] + H2O [cytosol] -> ADP [cytosol] + Choline sulfate [cytosol] + H+ [cytosol] + Phosphate [cytosol]
   Genes: k141_56_13 and k141_56_14

29. L-carnitine transport via ABC system
   ATP [cytosol] + L-Carnitine [extracellular space] + H2O [cytosol] -> ADP [cytosol] + L-Carnitine [cytosol] + H+ [cytosol] + Phosphate [cytosol]
   Genes: k141_56_14 or (k141_56_13 and k141_56_14)

30. Crotonobetaine transport in via ABC system
   ATP [cytosol] + Crotonobetaine [extracellular space] + H2O [cytosol] -> ADP [cytosol] + Crotonobetaine [cytosol] + H+ [cytosol] + Phosphate [cytosol]
   Genes: k141_56_14 or (k141_56_13 and k141_56_14)

31. L-cysteine transport via ABC system, EC 3.6.3.21
   ATP [cytosol] + L-Cysteine [extracellular space] + H2O [cytosol] -> ADP [cytosol] + L-Cysteine [cytosol] + H+ [cytosol] + Phosphate [cytosol]
   Genes: k141_173_93 or k141_173_94 or k141_202_176 or k141_203_73 or (k141_117_121 and k141_173_94)

32. Cytidine transport in via proton symport
   Cytidine [extracellular space] + H+ [extracellular space] -> Cytidine [cytosol] + H+ [cytosol]
   Genes: k141_136_18 or k141_139_26 or k141_225_29

33. Major Facilitator(MFS) TCDB:2.A.1.14.6
   Chloride [extracellular space] <-> Chloride [cytosol]
   Genes: k141_133_20

34. D-alanine transport via proton symport
   D-Alanine [extracellular space] + H+ [extracellular space] -> D-Alanine [cytosol] + H+ [cytosol]
   Genes: k141_137_3 or k141_19_12 or k141_90_31

35. Dodecanoate transport via proton symport
   Dodecanoate (n-C12:0) [periplasm] + H+ [periplasm] -> Dodecanoate (n-C12:0) [cytosol] + H+ [cytosol]
   Genes: k141_160_13

36. Dihydroxyacetone transport via facilitated diffusion
   Dihydroxyacetone [extracellular space] <-> Dihydroxyacetone [cytosol]
   Genes: k141_7_29

37. Dipeptide transport via ABC system  ala asp
   Ala L asp L [extracellular space] + ATP [cytosol] + H2O [cytosol] -> ADP [cytosol] + Ala L asp L [cytosol] + H+ [cytosol] + Phosphate [cytosol]
   Genes: k141_204_62 or (k141_15_40 and k141_15_41 and k141_15_42 and k141_208_73)

38. Dipeptide transport via ABC system  gly glu
   ATP [cytosol] + Gly glu L [extracellular space] + H2O [cytosol] -> ADP [cytosol] + Gly glu L [cytosol] + H+ [cytosol] + Phosphate [cytosol]
   Genes: k141_204_62 or (k141_15_40 and k141_15_41 and k141_15_42 and k141_208_73)

39. Dipeptide transport via ABC system  met ala
   ATP [cytosol] + H2O [cytosol] + Met L ala L C8H16N2O3S [extracellular space] -> ADP [cytosol] + H+ [cytosol] + Met L ala L C8H16N2O3S [cytosol] + Phosphate [cytosol]
   Genes: k141_204_62 or (k141_15_40 and k141_15_41 and k141_15_42 and k141_208_73)

40. Dipeptide transport via ABC system  gly asp
   ATP [cytosol] + Gly asp L [extracellular space] + H2O [cytosol] -> ADP [cytosol] + Gly asp L [cytosol] + H+ [cytosol] + Phosphate [cytosol]
   Genes: k141_204_62 or (k141_15_40 and k141_15_41 and k141_15_42 and k141_208_73)

41. Dipeptide transport via ABC system  gly pro L
   ATP [cytosol] + Gly pro L C7H12N2O3 [extracellular space] + H2O [cytosol] -> ADP [cytosol] + Gly pro L C7H12N2O3 [cytosol] + H+ [cytosol] + Phosphate [cytosol]
   Genes: k141_204_62 or (k141_15_40 and k141_15_41 and k141_15_42 and k141_208_73)

42. Dipeptide transport via ABC system  cgly
   ATP [cytosol] + Cys Gly [extracellular space] + H2O [cytosol] -> ADP [cytosol] + Cys Gly [cytosol] + H+ [cytosol] + Phosphate [cytosol]
   Genes: k141_204_62 or (k141_15_40 and k141_15_41 and k141_15_42 and k141_208_73)

43. Dipeptide transport via ABC system  ala glu
   Ala L glu L [extracellular space] + ATP [cytosol] + H2O [cytosol] -> ADP [cytosol] + Ala L glu L [cytosol] + H+ [cytosol] + Phosphate [cytosol]
   Genes: k141_204_62 or (k141_15_40 and k141_15_41 and k141_15_42 and k141_208_73)

44. Dipeptide transport via ABC system  gly asn
   ATP [cytosol] + Gly asn L [extracellular space] + H2O [cytosol] -> ADP [cytosol] + Gly asn L [cytosol] + H+ [cytosol] + Phosphate [cytosol]
   Genes: k141_204_62 or (k141_15_40 and k141_15_41 and k141_15_42 and k141_208_73)

45. 5-Deoxy-D-ribose transport by diffusion
   5'-deoxyribose [cytosol] -> 5'-deoxyribose [extracellular space]

46. S-methyl-5-thio-D-ribose 1-phosphate transport via diffusion
   5-Methylthio-5-deoxy-D-ribulose 1-phosphate [cytosol] -> 5-Methylthio-5-deoxy-D-ribulose 1-phosphate [extracellular space]

47. D-serine transport via proton symport
   H+ [extracellular space] + D-Serine [extracellular space] -> H+ [cytosol] + D-Serine [cytosol]
   Genes: k141_137_3 or k141_19_12 or k141_90_31

48. 1-deoxy-d-xyluose transport
   1-deoxy-D-xylulose [extracellular space] <-> 1-deoxy-D-xylulose [periplasm]
   Genes: k141_117_25 or k141_17_21 or k141_218_1 or k141_261_20

49. Ethanolamine transport inout via proton symport
   Ethanolamine [extracellular space] + H+ [extracellular space] -> Ethanolamine [cytosol] + H+ [cytosol]
   Genes: k141_270_40

50. Ethanesulfonate transport via ABC system
   ATP [cytosol] + Ethanesulfonate [extracellular space] + H2O [cytosol] -> ADP [cytosol] + Ethanesulfonate [cytosol] + H+ [cytosol] + Phosphate [cytosol]
   Genes: k141_17_26 and k141_266_21

51. Iron (II) transport via ABC system
   ATP [cytosol] + Fe2+ [extracellular space] + H2O [cytosol] -> ADP [cytosol] + Fe2+ [cytosol] + H+ [cytosol] + Phosphate [cytosol]
   Genes: k141_180_68 or k141_70_48 or (k141_175_38 and k141_70_50) or (k141_175_38 and k141_175_40 and k141_70_50) or (k141_100_4 and k141_100_5 and k141_100_6 and k141_175_40)

52. Iron transport from ferric-dicitrate via ABC system
   ATP [cytosol] + Fe(III)dicitrate [extracellular space] + H2O [cytosol] -> ADP [cytosol] + 2 Citrate [cytosol] + Iron (Fe3+) [cytosol] + H+ [cytosol] + Phosphate [cytosol]
   Genes: k141_175_38 and k141_70_50

53. Ferric iron uptake, plasma membrane
   Iron (Fe3+) [extracellular space] <-> Iron (Fe3+) [cytosol]
   Genes: (k141_134_10 and k141_202_116) or (k141_202_115 and k141_202_116)

54. Iron (III) transport via ABC system, EC 3.6.3.30
   ATP [cytosol] + Iron (Fe3+) [extracellular space] + H2O [cytosol] -> ADP [cytosol] + Iron (Fe3+) [cytosol] + H+ [cytosol] + Phosphate [cytosol]
   Genes: k141_145_10 or k141_145_11 or k141_175_40 or k141_18_34 or k141_206_11 or (k141_145_10 and k141_145_11) or (k141_145_10 and k141_18_33) or (k141_145_11 and k141_18_34) or (k141_18_33 and k141_18_34)

55. Iron  III  dicitrate transport via ABC system
   ATP [cytosol] + 2 Citrate [extracellular space] + Iron (Fe3+) [extracellular space] + H2O [cytosol] -> ADP [cytosol] + 2 Citrate [cytosol] + Iron (Fe3+) [cytosol] + H+ [cytosol] + Phosphate [cytosol]
   Genes: k141_100_3 or k141_145_10 or (k141_145_10 and k141_145_11) or (k141_18_33 and k141_18_34) or (k141_100_4 and k141_100_6 and k141_70_49)

56. Formate transport in via proton symport
   Formate [extracellular space] + H+ [extracellular space] -> Formate [cytosol] + H+ [cytosol]
   Genes: k141_141_35 or k141_49_5

57. D-fructose transport via PEP:Pyr PTS
   D-Fructose [extracellular space] + Phosphoenolpyruvate [cytosol] -> D-Fructose 1-phosphate [cytosol] + Pyruvate [cytosol]
   Genes: k141_139_23 or (k141_102_126 and k141_270_14) or (k141_102_127 and k141_270_14) or (k141_102_128 and k141_207_36) or (k141_102_128 and k141_270_14) or (k141_139_23 and k141_270_14) or (k141_207_38 and k141_21_37) or (k141_7_54 and k141_7_55) or (k141_21_37 and k141_21_38 and k141_21_39) or (k141_102_126 and k141_102_127 and k141_102_128 and k141_270_14) or (k141_102_126 and k141_102_128 and k141_207_36 and k141_63_3) or (k141_207_35 and k141_21_38 and k141_21_39 and k141_63_2)

58. D-fructose transport in via proton symport (periplasm)
   D-Fructose [periplasm] + H+ [periplasm] -> D-Fructose [cytosol] + H+ [cytosol]
   Genes: k141_208_40

59. Fumarate reversible transport via symport
   Fumarate [extracellular space] + H+ [extracellular space] -> Fumarate [cytosol] + H+ [cytosol]
   Genes: k141_102_11 or k141_284_8

60. D-galactonate transport via proton symport, reversible
   D-Galactonate [extracellular space] + H+ [extracellular space] -> D-Galactonate [cytosol] + H+ [cytosol]
   Genes: k141_7_67

61. Galactarate transport in via proton symport
   D Galactarate [extracellular space] + H+ [extracellular space] -> D Galactarate [cytosol] + H+ [cytosol]
   Genes: k141_269_87

62. Galactitol transport via PEP:Pyr PTS
   Galactitol [extracellular space] + Phosphoenolpyruvate [cytosol] -> Galactitol 1-phosphate [cytosol] + Pyruvate [cytosol]
   Genes: k141_270_14 or (k141_168_1 and k141_180_145) or (k141_180_145 and k141_270_14) or (k141_168_1 and k141_180_143 and k141_180_145)

63. D-galacturonate transport via proton symport, reversible
   D-Galacturonate [extracellular space] + H+ [extracellular space] -> D-Galacturonate [cytosol] + H+ [cytosol]
   Genes: k141_172_2

64. D-galactose transport via ABC system, EC 3.6.3.17
   ATP [cytosol] + D-Galactose [extracellular space] + H2O [cytosol] -> ADP [cytosol] + D-Galactose [cytosol] + H+ [cytosol] + Phosphate [cytosol]
   Genes: k141_225_17 or (k141_206_10 and k141_206_8 and k141_206_9)

65. D galactose transport in via proton symport
   D-Galactose [extracellular space] + H+ [extracellular space] -> D-Galactose [cytosol] + H+ [cytosol]
   Genes: k141_102_84 or k141_22_66 or k141_269_32 or k141_269_75

66. D-glucosamine transport via PEP:Pyr PTS
   D-Glucosamine [extracellular space] + Phosphoenolpyruvate [cytosol] -> D-Glucosamine 6-phosphate [cytosol] + Pyruvate [cytosol]
   Genes: k141_247_11 or k141_270_14 or k141_86_54 or (k141_228_33 and k141_270_14)

67. Gamma butyrobetaine transport in via ABC system
   ATP [cytosol] + Gamma-butyrobetaine [extracellular space] + H2O [cytosol] -> ADP [cytosol] + Gamma-butyrobetaine [cytosol] + H+ [cytosol] + Phosphate [cytosol]
   Genes: k141_56_13 and k141_56_14

68. D-gluconate transport via proton symport, reversible
   D-Gluconate [extracellular space] + H+ [extracellular space] -> D-Gluconate [cytosol] + H+ [cytosol]
   Genes: k141_180_73 or k141_86_82

69. D-glucuronate transport via proton symport, reversible
   D-Glucuronate [extracellular space] + H+ [extracellular space] -> D-Glucuronate [cytosol] + H+ [cytosol]
   Genes: k141_172_2 or k141_86_121

70. D-glucose transport via ABC system, EC 3.6.3.17
   ATP [cytosol] + D-Glucose [extracellular space] + H2O [cytosol] -> ADP [cytosol] + D-Glucose [cytosol] + H+ [cytosol] + Phosphate [cytosol]
   Genes: k141_180_109 or (k141_206_8 and k141_208_64) or (k141_180_108 and k141_180_110 and k141_206_8) or (k141_206_10 and k141_206_8 and k141_206_9)

71. D-glucose transport via PEP:Pyr PTS
   D-Glucose [extracellular space] + Phosphoenolpyruvate [cytosol] -> D-Glucose 6-phosphate [cytosol] + Pyruvate [cytosol]
   Genes: k141_86_54 or (k141_102_126 and k141_270_14) or (k141_102_127 and k141_270_14) or (k141_102_128 and k141_270_14) or (k141_202_43 and k141_270_14) or (k141_228_33 and k141_270_14) or (k141_269_59 and k141_270_15) or (k141_202_43 and k141_204_76 and k141_270_14)

72. L-glutamine transport via ABC system, EC 3.6.3.21
   ATP [cytosol] + L-Glutamine [extracellular space] + H2O [cytosol] -> ADP [cytosol] + L-Glutamine [cytosol] + H+ [cytosol] + Phosphate [cytosol]
   Genes: k141_173_93 or k141_173_94 or k141_202_176 or k141_203_73 or k141_268_5 or (k141_117_123 and k141_228_16) or (k141_203_71 and k141_268_5) or (k141_203_72 and k141_203_73) or (k141_173_94 and k141_173_96 and k141_203_73) or (k141_173_94 and k141_203_71 and k141_203_72 and k141_254_1)

73. Glucan transport via ATP transporter
   ATP [cytosol] + Beta-1,3/1,4-glucan (Barley, n=6, Glc beta1->3,4 Glc) [extracellular space] + H2O [cytosol] -> ADP [cytosol] + Beta-1,3/1,4-glucan (Barley, n=6, Glc beta1->3,4 Glc) [cytosol] + H+ [cytosol] + Phosphate [cytosol]
   Genes: k141_139_11

74. Glucan transport via ATP transporter
   ATP [cytosol] + Beta-1,3/1,4-glucan (Barley, n=4, Glc beta1->3,4 Glc) [extracellular space] + H2O [cytosol] -> ADP [cytosol] + Beta-1,3/1,4-glucan (Barley, n=4, Glc beta1->3,4 Glc) [cytosol] + H+ [cytosol] + Phosphate [cytosol]
   Genes: k141_139_11

75. L-glutamate transport via ABC system, EC 3.6.3.21
   ATP [cytosol] + L-Glutamate [extracellular space] + H2O [cytosol] -> ADP [cytosol] + L-Glutamate [cytosol] + H+ [cytosol] + Phosphate [cytosol]
   Genes: k141_173_93 or k141_173_94 or k141_202_176 or k141_203_73 or (k141_173_93 and k141_173_94) or (k141_203_72 and k141_203_73) or (k141_228_16 and k141_228_17 and k141_228_18)

76. L glutamate transport via proton symport  reversible
   L-Glutamate [extracellular space] + H+ [extracellular space] -> L-Glutamate [cytosol] + H+ [cytosol]
   Genes: k141_102_84 or k141_225_24 or k141_260_12 or k141_46_127

77. Na+/glutamate symport
   L-Glutamate [extracellular space] + Sodium [extracellular space] -> L-Glutamate [cytosol] + Sodium [cytosol]
   Genes: k141_102_38 or k141_203_152 or k141_260_12 or k141_46_127

78. Glycerol 3 phosphate transport in via proton symport
   Glycerol 3-phosphate [extracellular space] + H+ [extracellular space] -> Glycerol 3-phosphate [cytosol] + H+ [cytosol]
   Genes: k141_117_54

79. Glycine betaine transport via ABC system
   ATP [cytosol] + Glycine betaine [extracellular space] + H2O [cytosol] -> ADP [cytosol] + Glycine betaine [cytosol] + H+ [cytosol] + Phosphate [cytosol]
   Genes: k141_56_14 or (k141_56_13 and k141_56_14) or (k141_86_22 and k141_86_23) or (k141_56_14 and k141_56_15 and k141_86_22)

80. Glycine betaine transport via proton symport, reversible
   Glycine betaine [extracellular space] + H+ [extracellular space] -> Glycine betaine [cytosol] + H+ [cytosol]
   Genes: k141_197_2

81. Sn-Glycerol 3-phosphate transport via ABC system, EC 3.6.3.20
   ATP [cytosol] + Glycerol 3-phosphate [extracellular space] + H2O [cytosol] -> ADP [cytosol] + Glycerol 3-phosphate [cytosol] + H+ [cytosol] + Phosphate [cytosol]
   Genes: (k141_180_108 and k141_180_109) or (k141_180_110 and k141_180_111)

82. Glycerol-3-phosphate : phosphate antiporter
   Glycerol 3-phosphate [extracellular space] + Phosphate [cytosol] -> Glycerol 3-phosphate [cytosol] + Phosphate [extracellular space]
   Genes: k141_117_54 or k141_138_21 or k141_36_8

83. Gly-Cys ABC transporters
   ATP [cytosol] + Gly-Cys [extracellular space] + H2O [cytosol] -> ADP [cytosol] + Gly-Cys [cytosol] + Phosphate [cytosol]
   Genes: k141_204_62

84. Dipeptide transport via ABC system gly-gln
   ATP [cytosol] + Gly-Gln [extracellular space] + H2O [cytosol] -> ADP [cytosol] + Gly-Gln [cytosol] + H+ [cytosol] + Phosphate [cytosol]
   Genes: k141_204_62

85. Tripeptide transport
   ATP [cytosol] + Glycine-glycine-glutamine tripeptide [extracellular space] + H2O [cytosol] -> ADP [cytosol] + Glycine-glycine-glutamine tripeptide [cytosol] + H+ [cytosol] + Phosphate [cytosol]
   Genes: k141_204_62

86. Gly-Leu ABC transporters
   ATP [cytosol] + Gly-Leu [extracellular space] + H2O [cytosol] -> ADP [cytosol] + Gly-Leu [cytosol] + Phosphate [cytosol]
   Genes: k141_204_62

87. Dipeptide transport via ABC system gly-met
   ATP [cytosol] + Gly-Met [extracellular space] + H2O [cytosol] -> ADP [cytosol] + Gly-Met [cytosol] + H+ [cytosol] + Phosphate [cytosol]
   Genes: k141_204_62

88. Gly-Phe ABC transporters
   ATP [cytosol] + Gly-Phe [extracellular space] + H2O [cytosol] -> ADP [cytosol] + Gly-Phe [cytosol] + Phosphate [cytosol]
   Genes: k141_204_62

89. Gly-Try ABC transporters
   ATP [cytosol] + Gly-Tyr [extracellular space] + H2O [cytosol] -> ADP [cytosol] + Gly-Tyr [cytosol] + Phosphate [cytosol]
   Genes: k141_204_62

90. Glycine transport via ABC system
   ATP [cytosol] + Glycine [periplasm] + H2O [cytosol] -> ADP [cytosol] + Glycine [cytosol] + H+ [cytosol] + Phosphate [cytosol]
   Genes: (k141_180_113 and k141_180_114 and k141_180_115) or (k141_254_1 and k141_254_2 and k141_254_3 and k141_254_4)

91. Glutathione transport
   ATP [cytosol] + Reduced glutathione [extracellular space] + H2O [cytosol] -> ADP [cytosol] + Reduced glutathione [cytosol] + H+ [cytosol] + Phosphate [cytosol]
   Genes: (k141_117_121 and k141_173_94) or (k141_15_41 and k141_203_50) or (k141_173_93 and k141_173_94) or (k141_139_11 and k141_180_138 and k141_203_50 and k141_208_45) or (k141_139_11 and k141_203_47 and k141_203_50 and k141_208_45) or (k141_139_11 and k141_203_50 and k141_208_43 and k141_208_45) or (k141_180_138 and k141_203_50 and k141_208_44 and k141_208_45) or (k141_203_47 and k141_203_50 and k141_208_44 and k141_208_45) or (k141_203_50 and k141_208_43 and k141_208_44 and k141_208_45)

92. H2s transport (diffusion)
   Hydrogen sulfide [cytosol] <-> Hydrogen sulfide [extracellular space]
   Genes: none (spontaneous)

93. Hexadecanoate transport via proton symport
   H+ [periplasm] + Hexadecanoate (n-C16:0) [periplasm] -> H+ [cytosol] + Hexadecanoate (n-C16:0) [cytosol]
   Genes: k141_117_160

94. Heme transport via ABC system, EC 3.6.3.41
   ATP [cytosol] + H2O [cytosol] + Protoheme [extracellular space] -> ADP [cytosol] + H+ [cytosol] + Protoheme [cytosol] + Phosphate [cytosol]
   Genes: k141_100_6 or k141_117_10 or (k141_100_5 and k141_100_6)

95. Hexanesulfonate transport via ABC system
   ATP [cytosol] + H2O [cytosol] + Hexanesulfonate [extracellular space] -> ADP [cytosol] + H+ [cytosol] + Hexanesulfonate [cytosol] + Phosphate [cytosol]
   Genes: k141_17_26 and k141_266_21

96. Mercury transport
   Mercury charged 2 [extracellular space] <-> Mercury charged 2 [cytosol]

97. L-histidine transport via ABC system, EC 3.6.3.21
   ATP [cytosol] + H2O [cytosol] + L-Histidine [extracellular space] -> ADP [cytosol] + H+ [cytosol] + L-Histidine [cytosol] + Phosphate [cytosol]
   Genes: k141_117_121 or k141_117_122 or k141_117_123 or k141_117_125 or k141_173_93 or k141_173_94 or k141_202_176 or k141_203_73

98. L histidine reversible transport via proton symport
   H+ [extracellular space] + L-Histidine [extracellular space] -> H+ [cytosol] + L-Histidine [cytosol]
   Genes: k141_225_24

99. Hydroxymethl pyrimidine phosphate ABC transport
   4-Amino-5-hydroxymethyl-2-methylpyrimidine [extracellular space] + ATP [cytosol] + H2O [cytosol] -> 4-Amino-5-hydroxymethyl-2-methylpyrimidine [cytosol] + ADP [cytosol] + H+ [cytosol] + Phosphate [cytosol]
   Genes: k141_203_62

100. Ydroxyphenylacetate transport in via proton symporter
   4-Hydroxyphenylacetate [extracellular space] + H+ [extracellular space] -> 4-Hydroxyphenylacetate [cytosol] + H+ [cytosol]
   Genes: k141_117_42

101. Hydroquinone transport inout via proton symport
   H+ [extracellular space] + Hydroquinone [extracellular space] <-> H+ [cytosol] + Hydroquinone [cytosol]

102. L-isoleucine transport via ABC system
   ATP [cytosol] + H2O [cytosol] + L-Isoleucine [extracellular space] -> ADP [cytosol] + H+ [cytosol] + L-Isoleucine [cytosol] + Phosphate [cytosol]
   Genes: k141_173_93 or k141_173_94 or k141_202_176 or k141_203_73 or (k141_180_113 and k141_180_114 and k141_180_115 and k141_180_116)

103. L isoleucine reversible transport via proton symport
   H+ [extracellular space] + L-Isoleucine [extracellular space] -> H+ [cytosol] + L-Isoleucine [cytosol]
   Genes: k141_271_15

104. Inositol transport in via ABC transport
   ATP [cytosol] + H2O [cytosol] + Myo-Inositol [extracellular space] -> ADP [cytosol] + H+ [cytosol] + Myo-Inositol [cytosol] + Phosphate [cytosol]
   Genes: k141_208_64

105. Inositol transport in via proton symport
   H+ [extracellular space] + Myo-Inositol [extracellular space] -> H+ [cytosol] + Myo-Inositol [cytosol]
   Genes: k141_21_30 or k141_22_66 or k141_269_32

106. Inosine transport in via proton symport
   H+ [extracellular space] + Inosine [extracellular space] -> H+ [cytosol] + Inosine [cytosol]
   Genes: k141_136_18

107. Isethionate transport via ABC system
   ATP [cytosol] + H2O [cytosol] + Isethionate [extracellular space] -> ADP [cytosol] + H+ [cytosol] + Isethionate [cytosol] + Phosphate [cytosol]
   Genes: k141_17_26 and k141_266_21

108. Lactose transport via ABC system (import)
   ATP [cytosol] + H2O [cytosol] + Lactose [extracellular space] -> ADP [cytosol] + H+ [cytosol] + Lactose [cytosol] + Phosphate [cytosol]
   Genes: k141_180_109 or k141_208_44 or (k141_180_109 and k141_180_110)

109. L-leucine transport via ABC system
   ATP [cytosol] + H2O [cytosol] + L-Leucine [extracellular space] -> ADP [cytosol] + H+ [cytosol] + L-Leucine [cytosol] + Phosphate [cytosol]
   Genes: k141_173_93 or k141_173_94 or k141_202_176 or k141_203_73 or (k141_180_113 and k141_180_114 and k141_180_115 and k141_180_116)

110. L-leucine transport in via sodium symport
   L-Leucine [periplasm] + Sodium [periplasm] <-> L-Leucine [cytosol] + Sodium [cytosol]
   Genes: k141_271_15

111. L leucine reversible transport via proton symport
   H+ [extracellular space] + L-Leucine [extracellular space] -> H+ [cytosol] + L-Leucine [cytosol]
   Genes: k141_271_15

112. Lipoate transport via proton symport
   H+ [extracellular space] + Lipoate [extracellular space] -> H+ [cytosol] + Lipoate [cytosol]
   Genes: k141_137_26

113. Laminoribiose transport via ABC-transporter
   ATP [cytosol] + H2O [cytosol] + Laminaribiose [extracellular space] -> ADP [cytosol] + H+ [cytosol] + Laminaribiose [cytosol] + Phosphate [cytosol]
   Genes: (k141_15_43 and k141_208_44) or (k141_206_10 and k141_206_8 and k141_206_9)